Pathway: Metabolic pathways - Methanospirillum purgamenti (part 4 of 4)
KEGG pathway mrtj01100
Organism: Methanospirillum purgamenti (Prokaryotes > Archaea > Methanobacteriota > Methanospirillum)
Projected from a reference pathway through KEGG orthologs, so not all of it need apply to this organism.

Further reactions
- alpha-D-Ribose 1,2-cyclic phosphate 5-phosphate <=> D-Ribose 1,5-bisphosphate. alpha-D-Ribose 1,2-cyclic phosphate 5-phosphate + H2O <=> D-Ribose 1,5-bisphosphate (R10205, EC 3.1.4.55). Catalysed by phosphoribosyl 1,2-cyclic phosphate phosphodiesterase: KHC33_15930.
- Acetyl phosphate <=> Acetate. Acetyl phosphate + H2O <=> Acetate + Orthophosphate (R00317, EC 3.6.1.7). Catalysed by acylphosphatase: KHC33_05800, KHC33_08015.
- L-Cysteate <=> 3-Sulfopyruvate. L-Cysteate + 2-Oxoglutarate <=> 3-Sulfopyruvate + L-Glutamate (R02433, EC 2.6.1.1). Catalysed by aspartate aminotransferase: KHC33_00040, KHC33_07485, KHC33_09155.
- 3-Sulfinylpyruvate <=> 3-Sulfino-L-alanine. 3-Sulfino-L-alanine + 2-Oxoglutarate <=> 3-Sulfinylpyruvate + L-Glutamate (R02619, EC 2.6.1.1). Catalysed by aspartate aminotransferase: KHC33_00040, KHC33_07485, KHC33_09155.
- L-Cysteine + [Enzyme]-cysteine <=> [Enzyme]-S-sulfanylcysteine. [Enzyme]-cysteine + L-Cysteine <=> [Enzyme]-S-sulfanylcysteine + L-Alanine (R07460, EC 2.8.1.7). Catalysed by cysteine desulfurase: nifS (KHC33_15485).
- Mercaptopyruvate <=> L-Cysteine. L-Cysteine + 2-Oxoglutarate <=> Mercaptopyruvate + Glutamate (R00896, EC 2.6.1.1). Catalysed by aspartate aminotransferase: KHC33_00040, KHC33_07485, KHC33_09155.
- Phosphoenolpyruvate <=> Pyruvate. Nucleoside triphosphate + Pyruvate <=> NDP + Phosphoenolpyruvate (R02320, EC 2.7.1.40). Catalysed by pyruvate kinase: pyk.
- Phosphoenolpyruvate <=> Enolpyruvoyl-2-diphospho-5'-guanosine. Phosphoenolpyruvate + GTP <=> Enolpyruvoyl-2-diphospho-5'-guanosine + Diphosphate (R12646, EC 2.7.7.105). Catalysed by 2-phospho-L-lactate/phosphoenolpyruvate guanylyltransferase: cofC.
- Enolpyruvoyl-2-diphospho-5'-guanosine <=> Dehydro coenzyme F420-0. Enolpyruvoyl-2-diphospho-5'-guanosine + 7,8-Didemethyl-8-hydroxy-5-deazariboflavin <=> GMP + Dehydro coenzyme F420-0 (R12648, EC 2.7.8.28). Catalysed by LPPG:FO 2-phospho-L-lactate transferase: KHC33_16865.
- L-Threonine O-3-phosphate <=> D-1-Aminopropan-2-ol O-phosphate. L-Threonine O-3-phosphate <=> D-1-Aminopropan-2-ol O-phosphate + CO2 (R06530, EC 4.1.1.81). Catalysed by threonine-phosphate decarboxylase: KHC33_09005.
- 2-Oxoglutarate <=> Succinyl-CoA. 2-Oxoglutarate + CoA + NAD+ <=> Succinyl-CoA + CO2 + NADH + H+ (R08549, EC 1.2.1.105). Catalysed by dihydrolipoyl dehydrogenase: KHC33_03440.
- D-Glutamate <=> D-Glutamine. D-Glutamine + H2O <=> D-Glutamate + Ammonia (R01579, EC 3.5.1.2). Catalysed by phosphoribosylformylglycinamidine synthase subunit PurQ / glutaminase: KHC33_11360.
- 5'-Methylthioadenosine <=> 5'-S-Methyl-5'-thioinosine. 5'-Methylthioadenosine + H2O <=> 5'-S-Methyl-5'-thioinosine + Ammonia (R09660, EC 3.5.4.31). Catalysed by 5-methylthioadenosine/S-adenosylhomocysteine deaminase: KHC33_16875.
- 5'-S-Methyl-5'-thioinosine <=> S-Methyl-5-thio-D-ribose 1-phosphate. 5'-S-Methyl-5'-thioinosine + Orthophosphate <=> Hypoxanthine + S-Methyl-5-thio-D-ribose 1-phosphate (R09668, EC 2.4.2.44). Catalysed by 5'-methylthioinosine phosphorylase: KHC33_11705.
- L-Phenylalanine <=> 2-Phenylacetamide. L-Phenylalanine + Oxygen <=> 2-Phenylacetamide + CO2 (R00698, EC 1.11.1.21). Catalysed by catalase-peroxidase: katG (KHC33_16655).
- 4-Coumaryl alcohol <=> p-Hydroxyphenyl lignin (R04007, EC 1.11.1.21). Catalysed by catalase-peroxidase: katG.
- Coniferyl alcohol <=> Guaiacyl lignin (R02596, EC 1.11.1.21). Catalysed by catalase-peroxidase: katG.
- Sinapyl alcohol <=> Syringyl lignin (R03919, EC 1.11.1.21). Catalysed by catalase-peroxidase: katG.
- Itaconate <=> Itaconyl-CoA. ATP + Itaconate + CoA <=> ADP + Orthophosphate + Itaconyl-CoA (R02404, EC 6.2.1.5). Catalysed by succinyl-CoA synthetase alpha subunit: sucD; succinyl-CoA synthetase beta subunit: KHC33_04650.
- D-Fructose 1,6-bisphosphate <=> 6-Deoxy-5-ketofructose 1-phosphate. Methylglyoxal + D-Fructose 1,6-bisphosphate <=> D-Glyceraldehyde 3-phosphate + 6-Deoxy-5-ketofructose 1-phosphate (R10049, EC 2.2.1.11). Catalysed by fructose-bisphosphate aldolase / 6-deoxy-5-ketofructose 1-phosphate synthase: KHC33_07445.
- 6-Deoxy-5-ketofructose 1-phosphate <=> 2-Amino-3,7-dideoxy-D-threo-hept-6-ulosonic acid. L-Aspartate 4-semialdehyde + 6-Deoxy-5-ketofructose 1-phosphate <=> 2-Amino-3,7-dideoxy-D-threo-hept-6-ulosonic acid + Hydroxypyruvaldehyde phosphate (R08568, EC 2.2.1.10). Catalysed by fructose-bisphosphate aldolase / 2-amino-3,7-dideoxy-D-threo-hept-6-ulosonate synthase: KHC33_11765, KHC33_11770.
- 2-Amino-3,7-dideoxy-D-threo-hept-6-ulosonic acid <=> 3-Dehydroquinate. 2-Amino-3,7-dideoxy-D-threo-hept-6-ulosonic acid + H2O + NAD+ <=> 3-Dehydroquinate + Ammonia + NADH + H+ (R08569, EC 1.4.1.24). Catalysed by 3-dehydroquinate synthase II: KHC33_11775.
- D-Fructose 6-phosphate <=> D-Fructose 1,6-bisphosphate. Diphosphate + D-Fructose 6-phosphate <=> Orthophosphate + D-Fructose 1,6-bisphosphate (R00764, EC 2.7.1.90). Catalysed by ATP-dependent phosphofructokinase / diphosphate-dependent phosphofructokinase: KHC33_07450.
- Guanosine 3'-diphosphate 5'-triphosphate <=> Guanosine 3',5'-bis(diphosphate). Guanosine 3'-diphosphate 5'-triphosphate + H2O <=> Guanosine 3',5'-bis(diphosphate) + Orthophosphate (R03409, EC 3.6.1.11, 3.6.1.40). Catalysed by exopolyphosphatase / guanosine-5'-triphosphate,3'-diphosphate pyrophosphatase: KHC33_01940, KHC33_01945.
- GDP <=> GTP. GTP + Pyruvate <=> GDP + Phosphoenolpyruvate (R00430, EC 2.7.1.40). Catalysed by pyruvate kinase: pyk.
- GTP <=> 3',5'-Cyclic GMP. GTP <=> 3',5'-Cyclic GMP + Diphosphate (R00434, EC 4.6.1.1). Catalysed by adenylate cyclase, class 2: cyaB (KHC33_08225).
- GMP <=> Guanosine. ATP + Guanosine <=> ADP + GMP (R01228, EC 2.7.1.73). Catalysed by nucleoside kinase: KHC33_04560.
- Xanthosine 5'-phosphate <=> Xanthosine. Xanthosine 5'-phosphate + H2O <=> Xanthosine + Orthophosphate (R02719, EC 3.1.3.5). Catalysed by 5'/3'-nucleotidase: surE.
- dGTP <=> dGMP. dGTP + H2O <=> dGMP + Diphosphate (R01855, EC 3.6.1.-). Catalysed by XTP/dITP diphosphohydrolase: rdgB (KHC33_02605).
- Deoxyguanosine <=> dGMP. dGMP + H2O <=> Deoxyguanosine + Orthophosphate (R01968, EC 3.1.3.5). Catalysed by 5'/3'-nucleotidase: surE.
- GTP <=> 7,8-Dihydroneopterin 2',3'-cyclic phosphate. GTP + H2O <=> 7,8-Dihydroneopterin 2',3'-cyclic phosphate + Formate + Diphosphate (R10348, EC 3.5.4.39). Catalysed by GTP cyclohydrolase IV: KHC33_15945.
- GTP <=> dGTP. GTP + Formate <=> dGTP + CO2 + H2O (R11633, EC 1.1.98.6). Catalysed by ribonucleoside-triphosphate reductase (formate): nrdD (KHC33_02965).
- Folinic acid <=> 5,10-Methenyltetrahydrofolate. ATP + Folinic acid + H+ <=> ADP + Orthophosphate + 5,10-Methenyltetrahydrofolate (R02301, EC 6.3.3.2). Catalysed by 5-formyltetrahydrofolate cyclo-ligase: KHC33_09525.
- Tetrahydrofolate <=> 5,10-Methenyltetrahydrofolate. 5'-Phosphoribosylglycinamide + 5,10-Methenyltetrahydrofolate + H2O <=> 5'-Phosphoribosyl-N-formylglycinamide + Tetrahydrofolate (R04326, EC 2.1.2.2). Catalysed by phosphoribosylglycinamide formyltransferase 1: KHC33_01840.
- L-Methionine <=> Methanethiol. O-Acetyl-L-homoserine + Methanethiol <=> L-Methionine + Acetate (R00651, EC 2.5.1.49). Catalysed by O-acetylhomoserine (thiol)-lyase: KHC33_15320.
- AMP <=> Adenine. AMP + Diphosphate <=> Adenine + 5-Phospho-alpha-D-ribose 1-diphosphate (R00190, EC 2.4.2.7). Catalysed by adenine phosphoribosyltransferase: KHC33_03550.
- ATP <=> 3',5'-Cyclic AMP. ATP <=> 3',5'-Cyclic AMP + Diphosphate (R00089, EC 4.6.1.1). Catalysed by adenylate cyclase, class 2: cyaB.
- dATP <=> dADP. dATP + Pyruvate <=> dADP + Phosphoenolpyruvate (R01138, EC 2.7.1.40). Catalysed by pyruvate kinase: pyk.
- dADP <=> dAMP. ATP + dAMP <=> ADP + dADP (R01547, EC 2.7.4.3). Catalysed by adenylate kinase: KHC33_15555; adenylate kinase: KHC33_00450.
- dAMP <=> Deoxyadenosine. dAMP + H2O <=> Deoxyadenosine + Orthophosphate (R02088, EC 3.1.3.5). Catalysed by 5'/3'-nucleotidase: surE.
- Deoxyadenosine <=> Deoxyinosine. Deoxyadenosine + H2O <=> Deoxyinosine + Ammonia (R02556, EC 3.5.4.4). Catalysed by adenosine deaminase: KHC33_07120.
- ATP <=> dATP. ATP + Formate <=> dATP + CO2 + H2O (R11634, EC 1.1.98.6). Catalysed by ribonucleoside-triphosphate reductase (formate): nrdD.
- 1-(5'-Phosphoribosyl)-5-amino-4-imidazolecarboxamide <=> 5-Amino-4-imidazolecarboxyamide. 1-(5'-Phosphoribosyl)-5-amino-4-imidazolecarboxamide + Diphosphate <=> 5-Amino-4-imidazolecarboxyamide + 5-Phospho-alpha-D-ribose 1-diphosphate (R04378, EC 2.4.2.7). Catalysed by adenine phosphoribosyltransferase: KHC33_03550.
- IMP <=> Inosine. ATP + Inosine <=> ADP + IMP (R01131, EC 2.7.1.73). Catalysed by nucleoside kinase: KHC33_04560.
- Hypoxanthine <=> Adenine. Adenine + H2O <=> Hypoxanthine + Ammonia (R01244, EC 3.5.4.2). Catalysed by adenine deaminase: ade (KHC33_08385).
- 2-Oxobutanoate <=> Propanoyl-CoA. 2 Oxidized ferredoxin + 2-Oxobutanoate + CoA <=> 2 Reduced ferredoxin + Propanoyl-CoA + CO2 + 2 H+ (R01199, EC 1.2.7.1). Catalysed by pyruvate ferredoxin oxidoreductase alpha subunit: porA; pyruvate ferredoxin oxidoreductase beta subunit: KHC33_12305, KHC33_16545; pyruvate ferredoxin oxidoreductase delta subunit: KHC33_12315, KHC33_16560; pyruvate ferredoxin oxidoreductase gamma subunit: KHC33_12320, KHC33_16555.
- D-Fructose 1-phosphate <=> Glycerone phosphate. D-Fructose 1-phosphate <=> Glycerone phosphate + D-Glyceraldehyde (R02568, EC 4.1.2.13). Catalysed by fructose-bisphosphate aldolase / 6-deoxy-5-ketofructose 1-phosphate synthase: KHC33_07445; fructose-bisphosphate aldolase / 2-amino-3,7-dideoxy-D-threo-hept-6-ulosonate synthase: KHC33_11765, KHC33_11770.
- D-Fructose 1-phosphate <=> 6-Deoxy-5-ketofructose 1-phosphate. Methylglyoxal + D-Fructose 1-phosphate <=> D-Glyceraldehyde + 6-Deoxy-5-ketofructose 1-phosphate (R10050, EC 2.2.1.11). Catalysed by fructose-bisphosphate aldolase / 6-deoxy-5-ketofructose 1-phosphate synthase: KHC33_07445.
- beta-D-Glucose <=> beta-D-Glucose 6-phosphate. ATP + beta-D-Glucose <=> ADP + beta-D-Glucose 6-phosphate (R01600, EC 2.7.1.2). Catalysed by glucokinase: KHC33_02930.
- CMP <=> Cytidine. CMP + H2O <=> Cytidine + Orthophosphate (R00511, EC 3.1.3.5). Catalysed by 5'/3'-nucleotidase: surE.
- Uracil <=> Cytosine. Cytosine + H2O <=> Uracil + Ammonia (R00974, EC 3.5.4.1). Catalysed by cytosine/creatinine deaminase: KHC33_02025.
- CMP <=> Cytidine. ATP + Cytidine <=> ADP + CMP (R00513, EC 2.7.1.213). Catalysed by nucleoside kinase: KHC33_04560.
- CDP <=> CMP. ATP + CMP <=> ADP + CDP (R00512, EC 2.7.4.25). Catalysed by CMP/dCMP kinase: KHC33_15545.
- dCTP <=> dUTP. dCTP + H2O <=> dUTP + Ammonia (R02325, EC 3.5.4.13). Catalysed by dCTP deaminase: dcd (KHC33_11910), KHC33_15710.
- dUDP <=> dUMP. ATP + dUMP <=> ADP + dUDP (R02098, EC 2.7.4.9). Catalysed by dTMP kinase: tmk.
- dUTP <=> UTP. UTP + Formate <=> dUTP + CO2 + H2O (R11635, EC 1.1.98.6). Catalysed by ribonucleoside-triphosphate reductase (formate): nrdD.
- CTP <=> dCTP. CTP + Formate <=> dCTP + CO2 + H2O (R11636, EC 1.1.98.6). Catalysed by ribonucleoside-triphosphate reductase (formate): nrdD.
- L-Lysine <=> (3S)-3,6-Diaminohexanoate (R00461, EC 5.4.3.2). Catalysed by lysine 2,3-aminomutase: ablA (KHC33_05760).
- L-Serine <=> 5,10-Methylenetetrahydromethanopterin. L-Serine + 5,6,7,8-Tetrahydromethanopterin <=> 5,10-Methylenetetrahydromethanopterin + Glycine + H2O (R09099, EC 2.1.2.1). Catalysed by glycine hydroxymethyltransferase: KHC33_04005.
- Chitobiose <=> N-Acetyl-D-glucosamine. Chitobiose + H2O <=> 2 N-Acetyl-D-glucosamine (R00022, EC 3.2.1.52). Catalysed by beta-N-acetylhexosaminidase: KHC33_06805.
- Hydroxyproline <=> L-1-Pyrroline-3-hydroxy-5-carboxylate. Hydroxyproline + NAD+ <=> L-1-Pyrroline-3-hydroxy-5-carboxylate + NADH + H+ (R03291, EC 1.5.1.2). Catalysed by pyrroline-5-carboxylate reductase: KHC33_10810.
- Hydroxyproline <=> L-1-Pyrroline-3-hydroxy-5-carboxylate. Hydroxyproline + NADP+ <=> L-1-Pyrroline-3-hydroxy-5-carboxylate + NADPH + H+ (R03293, EC 1.5.1.2). Catalysed by pyrroline-5-carboxylate reductase: KHC33_10810.
- alpha-D-Ribose 1-phosphate <=> D-Ribose 5-phosphate (R01057, EC 5.4.2.2). Catalysed by phosphomannomutase / phosphoglucomutase: glmM.
- UMP <=> Uridine. UMP + H2O <=> Uridine + Orthophosphate (R00963, EC 3.1.3.5). Catalysed by 5'/3'-nucleotidase: surE.
- Riboflavin <=> FMN. CTP + Riboflavin <=> CDP + FMN (R08574, EC 2.7.1.161). Catalysed by riboflavin kinase, archaea type: KHC33_06705.
- Thiamin diphosphate <=> Thiamin monophosphate. Thiamin diphosphate + H2O <=> Thiamin monophosphate + Orthophosphate (R00615, EC 3.6.1.15, 3.6.1.-). Catalysed by nucleoside-triphosphatase: KHC33_14365; ribosome biogenesis GTPase / thiamine phosphate phosphatase: rsgA.
- Thiamin diphosphate <=> Thiamin triphosphate. Thiamin diphosphate + ADP <=> Thiamin triphosphate + AMP (R11319, EC 2.7.4.3). Catalysed by adenylate kinase: KHC33_15555.
- Inositol 1-phosphate <=> myo-Inositol. Inositol 1-phosphate + H2O <=> myo-Inositol + Orthophosphate (R01185, EC 3.1.3.25). Catalysed by myo-inositol-1(or 4)-monophosphatase: KHC33_09195.
- Menaquinone <=> Menaquinol. Menaquinone + H+ + NADH <=> Menaquinol + NAD+ (R02964, EC 1.6.5.2). Catalysed by NAD(P)H dehydrogenase (quinone): KHC33_11520; NAD(P)H dehydrogenase (quinone): wrbA (KHC33_07690).
- L-Aspartate 4-semialdehyde <=> L-Homocysteine. Hydrogen sulfide + L-Aspartate 4-semialdehyde + 2 Reduced ferredoxin + 2 H+ <=> L-Homocysteine + H2O + 2 Oxidized ferredoxin (R12505, EC 2.8.1.16). Catalysed by L-aspartate semialdehyde sulfurtransferase: KHC33_13525; L-aspartate semialdehyde sulfurtransferase ferredoxin: KHC33_13530.
- Adenosyl cobyrinate hexaamide <=> Adenosyl cobinamide. Adenosyl cobyrinate hexaamide + (R)-1-Aminopropan-2-ol <=> Adenosyl cobinamide + H2O (R05226, EC 3.5.1.90). Catalysed by adenosylcobinamide hydrolase: KHC33_03965.
- Phenylacetyl-CoA <=> Phenylacetic acid. Phenylacetyl-CoA + H2O <=> Phenylacetic acid + CoA (R09840, EC 3.1.2.-). Catalysed by acyl-CoA thioesterase: KHC33_07525.
- 3-Hydroxyanthranilate <=> Cinnavalininate. 2 3-Hydroxyanthranilate + 4 Oxygen <=> Cinnavalininate + 2 Superoxide + 2 Hydrogen peroxide + 2 H+ (R02670, EC 1.11.1.21). Catalysed by catalase-peroxidase: katG.
- Nicotinate D-ribonucleotide <=> Nicotinate. Nicotinate D-ribonucleotide + Diphosphate + ADP + Orthophosphate <=> Nicotinate + 5-Phospho-alpha-D-ribose 1-diphosphate + ATP + H2O + H+ (R01724, EC 6.3.4.21). Catalysed by nicotinate phosphoribosyltransferase: KHC33_03650.
- Nicotinate D-ribonucleotide <=> Deamino-NAD+. Deamino-NAD+ + H2O <=> AMP + Nicotinate D-ribonucleotide (R03004, EC 3.6.1.22). Catalysed by NAD+ diphosphatase: nudC (KHC33_06125), nudC (KHC33_14285).
- Nicotinate D-ribonucleotide <=> Nicotinate D-ribonucleoside. Nicotinate D-ribonucleotide + H2O <=> Nicotinate D-ribonucleoside + Orthophosphate (R03346, EC 3.1.3.5). Catalysed by 5'/3'-nucleotidase: surE.
- NAD+ <=> NADP+. ATP + NAD+ <=> ADP + NADP+ (R00104, EC 2.7.1.23). Catalysed by NAD+ kinase: KHC33_09200.
- dGDP <=> dGTP. dGTP + Pyruvate <=> dGDP + Phosphoenolpyruvate (R01858, EC 2.7.1.40). Catalysed by pyruvate kinase: pyk.
- dCDP <=> dCMP. ATP + dCMP <=> ADP + dCDP (R01665, EC 2.7.4.25). Catalysed by CMP/dCMP kinase: KHC33_15545.
- L-Alanine <=> Pyruvate. L-Alanine + NAD+ + H2O <=> Pyruvate + Ammonia + NADH + H+ (R00396, EC 1.4.1.1). Catalysed by alanine dehydrogenase: KHC33_14770.
- Formylmethanofuran <=> Formate. Formylmethanofuran + H2O <=> Formate + Methanofuran (R08060, EC 1.2.7.12). Catalysed by formylmethanofuran dehydrogenase subunit A: KHC33_05100, KHC33_05180, KHC33_14510, KHC33_15030; formylmethanofuran dehydrogenase subunit B: KHC33_05105, KHC33_05175, KHC33_05205, KHC33_14505, KHC33_15025; formylmethanofuran dehydrogenase subunit C: KHC33_05095, KHC33_05185, KHC33_14515, KHC33_15035; formylmethanofuran dehydrogenase subunit D: KHC33_05110, KHC33_05170, KHC33_05200, KHC33_14500, KHC33_15020; 4Fe-4S ferredoxin: KHC33_05230; 4Fe-4S ferredoxin: KHC33_05235; formylmethanofuran dehydrogenase subunit E: KHC33_13165, KHC33_14495, KHC33_14890.
- Formate <=> CO2. Formate + Coenzyme F420 <=> CO2 + Reduced coenzyme F420 (R10797, EC 1.17.98.3). Catalysed by formate dehydrogenase (coenzyme F420) beta subunit: KHC33_00535, KHC33_05245, KHC33_05335, KHC33_10635, KHC33_14315, KHC33_14325; formate dehydrogenase (coenzyme F420) alpha subunit: fdhF.
- Links Coenzyme M + 5-Methyl-H4SPT and 2-(Methylthio)ethanesulfonate + Tetrahydrosarcinapterin. 5-Methyl-H4SPT + Coenzyme M + 2 Sodium cation(side 1) <=> Tetrahydrosarcinapterin + 2-(Methylthio)ethanesulfonate + 2 Sodium cation(side 2) (R12291, EC 7.2.1.4). Catalysed by tetrahydromethanopterin S-methyltransferase subunit A: mtrA; tetrahydromethanopterin S-methyltransferase subunit B: mtrB; tetrahydromethanopterin S-methyltransferase subunit C: mtrC; tetrahydromethanopterin S-methyltransferase subunit D: mtrD; tetrahydromethanopterin S-methyltransferase subunit E: mtrE; tetrahydromethanopterin S-methyltransferase subunit F: KHC33_15225; tetrahydromethanopterin S-methyltransferase subunit H: KHC33_15235.
- Indole <=> L-Tryptophan. L-Serine + Indole <=> L-Tryptophan + H2O (R00674, EC 4.2.1.20). Catalysed by tryptophan synthase alpha chain: KHC33_05455; tryptophan synthase beta chain: trpB.
- O-Phospho-L-serine <=> L-Cysteine. O-Phospho-L-serine + Hydrogen sulfide <=> L-Cysteine + Orthophosphate (R07274, EC 2.5.1.47). Catalysed by cysteine synthase: cysK.
- Thymidine <=> dTMP. dTMP + H2O <=> Thymidine + Orthophosphate (R01569, EC 3.1.3.5). Catalysed by 5'/3'-nucleotidase: surE.
- Biotin <=> Biotinyl-5'-AMP. ATP + Biotin <=> Diphosphate + Biotinyl-5'-AMP (R01074, EC 6.3.4.15). Catalysed by BirA family transcriptional regulator, biotin operon repressor / biotin---[acetyl-CoA-carboxylase] ligase: KHC33_00805.
- Biotinyl-5'-AMP <=> Holo-[carboxylase]. Biotinyl-5'-AMP + Apo-[carboxylase] <=> AMP + Holo-[carboxylase] (R05145, EC 6.3.4.15). Catalysed by BirA family transcriptional regulator, biotin operon repressor / biotin---[acetyl-CoA-carboxylase] ligase: KHC33_00805.
- HCO3- <=> CO2. HCO3- + H+ <=> CO2 + H2O (R10092, EC 4.2.1.1). Catalysed by carbonic anhydrase: KHC33_05285; carbonic anhydrase: KHC33_10340.
- Starch <=> Dextrin. Starch <=> Dextrin + Maltose (R02112, EC 3.2.1.1). Catalysed by alpha-amylase: KHC33_09435.
- Maltodextrin <=> Maltose. Maltodextrin + H2O <=> Maltose (R11262, EC 3.2.1.1). Catalysed by alpha-amylase: KHC33_09435.
- Maltose <=> D-Glucose. Amylose + n D-Glucose <=> n Maltose (R05196, EC 2.4.1.25). Catalysed by 4-alpha-glucanotransferase: malQ.
- S-Adenosyl-L-homocysteine <=> S-Inosyl-L-homocysteine. S-Adenosyl-L-homocysteine + H2O <=> S-Inosyl-L-homocysteine + Ammonia (R00193, EC 3.5.4.28). Catalysed by 5-methylthioadenosine/S-adenosylhomocysteine deaminase: KHC33_16875.
- Reduced FMN <=> Prenylated FMNH2. Dimethylallyl phosphate + Reduced FMN <=> Prenylated FMNH2 + Orthophosphate (R11225, EC 2.5.1.129). Catalysed by flavin prenyltransferase: KHC33_16810.
- 5,6,7,8-Tetrahydromethanopterin + Formaldehyde <=> 5,10-Methylenetetrahydromethanopterin. 5,6,7,8-Tetrahydromethanopterin + Formaldehyde <=> 5,10-Methylenetetrahydromethanopterin + H2O (R08058, EC 4.2.1.147). Catalysed by bifunctional enzyme Fae/Hps: KHC33_06360.
- Molybdoenzyme molybdenum cofactor <=> Guanylyl molybdenum cofactor. Molybdoenzyme molybdenum cofactor + GTP <=> Guanylyl molybdenum cofactor + Diphosphate (R11581, EC 2.7.7.77). Catalysed by molybdenum cofactor guanylyltransferase: KHC33_08880.
- Propanoate <=> Propanoyl-CoA. ATP + Propanoate + CoA <=> AMP + Diphosphate + Propanoyl-CoA (R00925, EC 6.2.1.1). Catalysed by acetyl-CoA synthetase: acs, KHC33_10510, KHC33_16565.
- D-Tagatose 6-phosphate <=> D-Tagatose 1,6-bisphosphate. D-Tagatose 6-phosphate + ATP <=> D-Tagatose 1,6-bisphosphate + ADP (R03236, EC 2.7.1.11). Catalysed by 6-phosphofructokinase 1: pfkA; ATP-dependent phosphofructokinase / diphosphate-dependent phosphofructokinase: KHC33_07450.
- D-Tagatose 6-phosphate <=> D-Tagatose 1,6-bisphosphate. CTP + D-Tagatose 6-phosphate <=> CDP + D-Tagatose 1,6-bisphosphate (R03237, EC 2.7.1.11). Catalysed by 6-phosphofructokinase 1: pfkA.
- D-Tagatose 6-phosphate <=> D-Tagatose 1,6-bisphosphate. UTP + D-Tagatose 6-phosphate <=> UDP + D-Tagatose 1,6-bisphosphate (R03238, EC 2.7.1.11). Catalysed by 6-phosphofructokinase 1: pfkA.
- D-Tagatose 6-phosphate <=> D-Tagatose 1,6-bisphosphate. ITP + D-Tagatose 6-phosphate <=> IDP + D-Tagatose 1,6-bisphosphate (R03239, EC 2.7.1.11). Catalysed by 6-phosphofructokinase 1: pfkA.
- myo-Inositol 4-phosphate <=> myo-Inositol. myo-Inositol 4-phosphate + H2O <=> myo-Inositol + Orthophosphate (R01186, EC 3.1.3.25). Catalysed by myo-inositol-1(or 4)-monophosphatase: KHC33_09195.
- Glycerone <=> Glycerol. Glycerol + NAD+ <=> Glycerone + NADH + H+ (R01034, EC 1.1.1.6). Catalysed by glycerol dehydrogenase: KHC33_11370.
- Agmatine <=> N-Carbamoylputrescine. Agmatine + H2O <=> N-Carbamoylputrescine + Ammonia (R01416, EC 3.5.3.12). Catalysed by agmatine deiminase: KHC33_04350.
- Creatinine <=> N-Methylhydantoin. Creatinine + H2O <=> N-Methylhydantoin + Ammonia (R02922, EC 3.5.4.21). Catalysed by cytosine/creatinine deaminase: KHC33_02025.
- 3'-Phosphoadenylyl sulfate <=> Adenylyl sulfate. 3'-Phosphoadenylyl sulfate + H2O <=> Adenylyl sulfate + Orthophosphate (R00508, EC 3.1.3.7). Catalysed by 3'(2'), 5'-bisphosphate nucleotidase: KHC33_01440.
- Parapyruvate <=> Pyruvate. Parapyruvate <=> 2 Pyruvate (R00008, EC 4.1.3.17). Catalysed by 4-hydroxy-4-methyl-2-oxoglutarate aldolase: KHC33_01485.
- Cardiolipin <=> Phosphatidylglycerol. 2 Phosphatidylglycerol <=> Cardiolipin + Glycerol (R07390, EC 2.7.8.-). Catalysed by cardiolipin synthase A/B: cls (KHC33_06565), KHC33_15860.
- D-Glucose 6-phosphate <=> D-Glucose. ATP + D-Glucose <=> ADP + D-Glucose 6-phosphate (R00299, EC 2.7.1.2). Catalysed by glucokinase: KHC33_02930.
- D-Glucose 6-phosphate <=> D-Fructose 6-phosphate (R00771, EC 5.3.1.9). Catalysed by glucose-6-phosphate isomerase, archaeal: KHC33_03620.
- L-Fuculose 1-phosphate <=> Glycerone phosphate. L-Fuculose 1-phosphate <=> Glycerone phosphate + (S)-Lactaldehyde (R02262, EC 4.1.2.17). Catalysed by L-fuculose-phosphate aldolase: KHC33_00860.
- Peptide <=> L-Proline. Peptide + H2O <=> L-Proline + Peptide (R00135, EC 3.4.11.5). Catalysed by proline iminopeptidase: KHC33_06970.
- (R)-Malate <=> Pyruvate. (R)-Malate + NAD+ <=> Pyruvate + CO2 + NADH + H+ (R00215, EC 1.1.1.83). Catalysed by tartrate dehydrogenase/decarboxylase / D-malate dehydrogenase: KHC33_15770.
- 4-Carboxy-4-hydroxy-2-oxoadipate <=> Oxaloacetate. 4-Carboxy-4-hydroxy-2-oxoadipate <=> Oxaloacetate + Pyruvate (R00350, EC 4.1.3.17). Catalysed by 4-hydroxy-4-methyl-2-oxoglutarate aldolase: KHC33_01485.
- L-Asparagine <=> L-Aspartate. L-Asparagine + H2O <=> L-Aspartate + Ammonia (R00485, EC 3.5.1.1). Catalysed by L-asparaginase: KHC33_13630.
- L-Asparagine <=> L-Aspartate. ATP + L-Aspartate + L-Glutamine + H2O <=> AMP + Diphosphate + L-Asparagine + L-Glutamate (R00578, EC 6.3.5.4). Catalysed by asparagine synthase (glutamine-hydrolysing): KHC33_11875, asnB (KHC33_15070).
- ITP <=> IMP. ITP + H2O <=> IMP + Diphosphate (R00720, EC 3.6.1.66). Catalysed by XTP/dITP diphosphohydrolase: rdgB.
- ITP <=> IDP. ATP + IDP <=> ADP + ITP (R00722, EC 2.7.4.6). Catalysed by nucleoside-diphosphate kinase: ndk.
- Dolichyl phosphate D-mannose <=> GDP-mannose + Dolichyl phosphate. GDP-mannose + Dolichyl phosphate <=> GDP + Dolichyl phosphate D-mannose (R01009, EC 2.4.1.83). Catalysed by dolichol-phosphate mannosyltransferase: KHC33_00480.
- ADP-ribose <=> D-Ribose 5-phosphate. ADP-ribose + H2O <=> AMP + D-Ribose 5-phosphate (R01054, EC 3.6.1.13, 3.6.1.-). Catalysed by ADP-ribose diphosphatase: KHC33_02785.
- O-Acetyl-L-homoserine <=> L-Homocysteine. O-Acetyl-L-homoserine + Hydrogen sulfide <=> L-Homocysteine + Acetate (R01287, EC 2.5.1.49). Catalysed by O-acetylhomoserine (thiol)-lyase: KHC33_15320.
- 2-Oxosuccinamate <=> Oxaloacetate. 2-Oxosuccinamate + H2O <=> Oxaloacetate + Ammonia (R00348, EC 3.5.1.3). Catalysed by omega-amidase: KHC33_08780.
- 5-Methylcytosine <=> Thymine. 5-Methylcytosine + H2O <=> Thymine + Ammonia (R01411, EC 3.5.4.1). Catalysed by cytosine/creatinine deaminase: KHC33_02025.
- Deoxycytidine <=> dCMP. dCMP + H2O <=> Deoxycytidine + Orthophosphate (R01664, EC 3.1.3.5). Catalysed by 5'/3'-nucleotidase: surE.
- (R)-S-Lactoylglutathione <=> (R)-Lactate. (R)-S-Lactoylglutathione + H2O <=> Glutathione + (R)-Lactate (R01736, EC 3.1.2.6). Catalysed by hydroxyacylglutathione hydrolase: KHC33_07875, KHC33_16935.
- O-Acetyl-L-homoserine <=> L-Homoserine. Acetyl-CoA + L-Homoserine <=> CoA + O-Acetyl-L-homoserine (R01776, EC 2.3.1.31). Catalysed by homoserine O-acetyltransferase/O-succinyltransferase: KHC33_15425.
- O-Acetyl-L-homoserine <=> L-Homocysteine. O-Acetyl-L-homoserine + Thiosulfate + Thioredoxin + H+ <=> L-Homocysteine + Sulfite + Thioredoxin disulfide + Acetate (R02026). Catalysed by O-acetylhomoserine (thiol)-lyase: KHC33_15320.
- (S)-Lactaldehyde <=> Methylglyoxal. (S)-Lactaldehyde + NAD+ <=> Methylglyoxal + NADH + H+ (R10715, EC 1.1.1.6). Catalysed by glycerol dehydrogenase: KHC33_11370.
- Nicotinamide-beta-riboside <=> Nicotinamide D-ribonucleotide. Nicotinamide D-ribonucleotide + H2O <=> Nicotinamide-beta-riboside + Orthophosphate (R02323, EC 3.1.3.5). Catalysed by 5'/3'-nucleotidase: surE.
- Nicotinamide D-ribonucleotide <=> NAD+. NAD+ + H2O <=> AMP + Nicotinamide D-ribonucleotide (R00103, EC 3.6.1.22). Catalysed by NAD+ diphosphatase: nudC.
- Nicotinamide D-ribonucleotide <=> NAD+. ATP + Nicotinamide D-ribonucleotide <=> Diphosphate + NAD+ (R00137, EC 2.7.7.1). Catalysed by nicotinamide-nucleotide adenylyltransferase: KHC33_02360.
- Deoxyuridine <=> dUMP. dUMP + H2O <=> Deoxyuridine + Orthophosphate (R02102, EC 3.1.3.5). Catalysed by 5'/3'-nucleotidase: surE.
- beta-D-Fructose 6-phosphate <=> alpha-D-Glucose 6-phosphate. alpha-D-Glucose 6-phosphate <=> beta-D-Fructose 6-phosphate (R02740, EC 5.3.1.9). Catalysed by glucose-6-phosphate isomerase, archaeal: KHC33_03620.
- 3-Oxoacyl-[acyl-carrier protein] <=> (3R)-3-Hydroxyacyl-[acyl-carrier protein]. (3R)-3-Hydroxyacyl-[acyl-carrier protein] + NADP+ <=> 3-Oxoacyl-[acyl-carrier protein] + NADPH + H+ (R02767, EC 1.1.1.100). Catalysed by 3-oxoacyl-[acyl-carrier protein] reductase: KHC33_00950, KHC33_00955.
- XTP <=> Xanthosine 5'-phosphate. XTP + H2O <=> Xanthosine 5'-phosphate + Diphosphate (R02720, EC 3.6.1.66). Catalysed by XTP/dITP diphosphohydrolase: rdgB.
- Reduced coenzyme F420 <=> Coenzyme F420. Coenzyme F420 + Hydrogen <=> Reduced coenzyme F420 (R03025, EC 1.12.98.1). Catalysed by coenzyme F420 hydrogenase subunit alpha: frhA (KHC33_15955); coenzyme F420 hydrogenase subunit beta: KHC33_09700, frhB (KHC33_15970); coenzyme F420 hydrogenase subunit delta: frhD (KHC33_15960); coenzyme F420 hydrogenase subunit gamma: frhG (KHC33_15965).
- 2-Carboxy-2,5-dihydro-5-oxofuran-2-acetate <=> 2-Oxo-2,3-dihydrofuran-5-acetate. 2-Carboxy-2,5-dihydro-5-oxofuran-2-acetate <=> 2-Oxo-2,3-dihydrofuran-5-acetate + CO2 (R03470, EC 4.1.1.44). Catalysed by 4-carboxymuconolactone decarboxylase: KHC33_03190.
- 3'-AMP <=> Adenosine. 3'-AMP + H2O <=> Adenosine + Orthophosphate (R01562, EC 3.1.3.6). Catalysed by 5'/3'-nucleotidase: surE.
- 3'-UMP <=> Uridine. 3'-UMP + H2O <=> Uridine + Orthophosphate (R01877, EC 3.1.3.6). Catalysed by 5'/3'-nucleotidase: surE.
- Carbamate <=> Carbamoyl phosphate. ATP + Carbamate <=> ADP + Carbamoyl phosphate (R01395, EC 6.3.5.5). Catalysed by carbamoyl-phosphate synthase large subunit: KHC33_01425, carB; carbamoyl-phosphate synthase small subunit: carA.
- L-Selenocysteine <=> L-Alanine + Hydrogen selenide. L-Selenocysteine + Reduced acceptor <=> Hydrogen selenide + L-Alanine + Acceptor (R03599, EC 4.4.1.16). Catalysed by cysteine desulfurase / selenocysteine lyase: KHC33_15435, KHC33_15505.
- Phylloquinone <=> Phylloquinol. Phylloquinone + NADH + H+ <=> Phylloquinol + NAD+ (R03816, EC 1.6.5.2). Catalysed by NAD(P)H dehydrogenase (quinone): KHC33_11520; NAD(P)H dehydrogenase (quinone): wrbA.
- Glutaminyl-tRNA <=> L-Glutamyl-tRNA(Gln). Glutaminyl-tRNA + L-Glutamate + Orthophosphate + ADP <=> L-Glutamyl-tRNA(Gln) + L-Glutamine + ATP + H2O (R03905, EC 6.3.5.7). Catalysed by aspartyl-tRNA(Asn)/glutamyl-tRNA(Gln) amidotransferase subunit A: gatA (KHC33_11885); aspartyl-tRNA(Asn)/glutamyl-tRNA(Gln) amidotransferase subunit B: gatB (KHC33_11890); aspartyl-tRNA(Asn)/glutamyl-tRNA(Gln) amidotransferase subunit C: gatC (KHC33_11880); glutamyl-tRNA(Gln) amidotransferase subunit E: gatE (KHC33_04585); glutamyl-tRNA(Gln) amidotransferase subunit D: gatD (KHC33_04590).
- 3'-CMP <=> Cytidine. 3'-CMP + H2O <=> Cytidine + Orthophosphate (R02370, EC 3.1.3.6). Catalysed by 5'/3'-nucleotidase: surE.
- Selenohomocysteine <=> L-Selenomethionine. Selenohomocysteine + 5-Methyltetrahydropteroyltri-L-glutamate <=> L-Selenomethionine + Tetrahydropteroyltri-L-glutamate (R09365, EC 2.1.1.14). Catalysed by 5-methyltetrahydropteroyltriglutamate--homocysteine methyltransferase: KHC33_16885.
- L-Selenomethionine <=> Selenomethionyl-tRNA(Met). ATP + L-Selenomethionine + tRNA(Met) <=> AMP + Diphosphate + Selenomethionyl-tRNA(Met) (R04773, EC 6.1.1.10). Catalysed by methionyl-tRNA synthetase: metG (KHC33_02830).
- Guanosine 3'-phosphate <=> Guanosine. Guanosine 3'-phosphate + H2O <=> Guanosine + Orthophosphate (R02148, EC 3.1.3.6). Catalysed by 5'/3'-nucleotidase: surE.
- Cobalt-precorrin 3 <=> Cobalt-precorrin 4. Cobalt-precorrin 3 + S-Adenosyl-L-methionine <=> Cobalt-precorrin 4 + S-Adenosyl-L-homocysteine (R05809, EC 2.1.1.131). Catalysed by precorrin-3B C17-methyltransferase / cobalt-factor III methyltransferase: cobJ.
- (R,R)-Tartaric acid <=> 2-Hydroxy-3-oxosuccinate. (R,R)-Tartaric acid + NAD+ <=> 2-Hydroxy-3-oxosuccinate + NADH + H+ (R06180, EC 1.1.1.93). Catalysed by tartrate dehydrogenase/decarboxylase / D-malate dehydrogenase: KHC33_15770.
- Propane-1,2-diol <=> Hydroxyacetone. Propane-1,2-diol + NAD+ <=> Hydroxyacetone + NADH + H+ (R10717, EC 1.1.1.6). Catalysed by glycerol dehydrogenase: KHC33_11370.
- (S)-2-Aminobutanoate <=> 2-Oxobutanoate. (S)-2-Aminobutanoate + 2-Oxoglutarate <=> 2-Oxobutanoate + L-Glutamate (R10991, EC 2.6.1.42). Catalysed by branched-chain amino acid aminotransferase: ilvE.

Other genes on the map
- atwA (KHC33_16255): methyl coenzyme M reductase system, component A2 [K00400]
- KHC33_05530: hypothetical protein [K02107]
- KHC33_05590: hypothetical protein [K02107]
- KHC33_08180: ATPase [K02107]
- KHC33_05560: V-type ATP synthase subunit A [K02117; EC 7.1.2.2, 7.2.2.1]
- KHC33_05620: V-type ATP synthase subunit A [K02117; EC 7.1.2.2, 7.2.2.1]
- KHC33_08150: ATP synthase subunit A [K02117; EC 7.1.2.2, 7.2.2.1]
- KHC33_05565: V-type ATP synthase subunit B [K02118]
- KHC33_05625: V-type ATP synthase subunit B [K02118]
- KHC33_08145: V-type ATP synthase subunit B [K02118]
- KHC33_03070: V-type ATP synthase subunit C [K02119]
- KHC33_05550: V-type ATPase subunit [K02119]
- KHC33_05610: V-type ATPase subunit [K02119]
- KHC33_08160: V-type ATP synthase subunit C [K02119]
- KHC33_03075: V-type ATP synthase subunit D [K02120]
- KHC33_05570: V-type ATP synthase subunit D [K02120]
- KHC33_05630: V-type ATP synthase subunit D [K02120]
- KHC33_08140: V-type ATP synthase subunit D [K02120]
- KHC33_05545: V-type ATP synthase subunit E [K02121]
- KHC33_05605: V-type ATP synthase subunit E [K02121]
- KHC33_08165: V-type ATP synthase subunit E [K02121]
- KHC33_05555: hypothetical protein [K02122]
- KHC33_05615: V-type ATP synthase subunit F [K02122]
- KHC33_08155: V-type ATP synthase subunit F [K02122]
- KHC33_05535: V-type ATP synthase subunit I [K02123]
- KHC33_05595: V-type ATP synthase subunit I [K02123]
- KHC33_08175: V-type ATP synthase subunit I [K02123]
- KHC33_05540: V-type ATP synthase subunit K [K02124]
- KHC33_05600: ATPase [K02124]
- KHC33_08170: ATPase [K02124]
- mcrC (KHC33_15120): methyl-coenzyme M reductase I operon protein C [K03421]
- mcrD (KHC33_15115): methyl-coenzyme M reductase operon protein D [K03422]
- KHC33_09015: TIGR00300 family protein [K28013; EC 4.3.1.12]

Modules complete in this genome
- Lysine biosynthesis, DAP aminotransferase pathway, aspartate => lysine (M00527)
- Valine/isoleucine biosynthesis, pyruvate => valine / 2-oxobutanoate => isoleucine (M00019)
- Cysteine biosynthesis, serine => cysteine (M00021)
- Tryptophan biosynthesis, chorismate => tryptophan (M00023)
- Methanogenesis, acetate => methane (M00357)
- C10-C20 isoprenoid biosynthesis, bacteria (M00364)
- C10-C20 isoprenoid biosynthesis, archaea (M00365)
- Ornithine biosynthesis, glutamate => ornithine (M00028)
- Adenine ribonucleotide biosynthesis, IMP => ADP,ATP (M00049)
- De novo pyrimidine biosynthesis, glutamine (+ PRPP) => UMP (M00051)
- Pyrimidine ribonucleotide biosynthesis, UMP => UDP/UTP,CDP/CTP (M00052)
- beta-Oxidation, acyl-CoA synthesis (M00086)
- Glycolysis, core module involving three-carbon compounds (M00002)
- PRPP biosynthesis, ribose-5P => PRPP (M00005)
- Glycolysis (Embden-Meyerhof pathway), glucose => pyruvate (M00001)
- Isoleucine biosynthesis, pyruvate => 2-oxobutanoate (M00535)
- UDP-Glc biosynthesis, Glc => UDP-Glc (M00549)
- Incomplete reductive citrate cycle, acetyl-CoA => oxoglutarate (M00620)
- Acetyl-CoA pathway, CO2 => acetyl-CoA (M00422)
- 2-Oxocarboxylic acid chain extension, 2-oxoglutarate => 2-oxoadipate => 2-oxopimelate => 2-oxosuberate (M00608)
- Methanogenesis, CO2 => methane (M00567)
- V/A-type ATPase, prokaryotes (M00159)
- Pentose phosphate pathway, archaea, fructose-6P => ribose-5P (M00580)
- Leucine biosynthesis, 2-oxoisovalerate => 2-oxoisocaproate (M00432)
- CAM (Crassulacean acid metabolism), dark (M00168)
- Pyruvate oxidation, pyruvate => acetyl-CoA (M00307)
- Nitrogen fixation, nitrogen => ammonia (M00175)
- C5 isoprenoid biosynthesis, mevalonate pathway, archaea (M00849)
- Arginine biosynthesis, ornithine => arginine (M00844)
- Heme biosynthesis, archaea, siroheme => heme (M00847)
- dTDP-L-Rha biosynthesis, Glc-1P => dTDP-L-Rha (M00793)
- Molybdenum cofactor biosynthesis, GTP => molybdenum cofactor (M00880)
- Pentose bisphosphate pathway (nucleoside degradation), archaea, nucleoside/NMP => 3-PGA/glycerone phosphate (M00968)
- UDP-GlcNAc biosynthesis, prokaryotes, Fru-6P => UDP-GlcNAc (M00909)
- Pyridoxal phosphate biosynthesis, R5P + glyceraldehyde-3P + glutamine => pyridoxal-P (M00916)
- Thiamine biosynthesis, archaea, AIR (+ NAD+) => TMP/TPP (M00896)
- Thiamine salvage pathway, HMP/HET => TMP (M00899)
- UDP-ManNAcA biosynthesis, UDP-GlcNAc => UDP-ManNAcA (M01014)
- GDP-Man biosynthesis, Fru-6P => GDP-Man (M01000)
